# Two-component system - Chlamydia trachomatis F/SW4
KEGG pathway cfs02020
Organism: Chlamydia trachomatis F/SW4 (Prokaryotes > Bacteria > Chlamydiota > Chlamydia)
The steps and any description are KEGG's general ones. This genome's genes are matched to them by orthology.
Class: Environmental Information Processing > Signal transduction

Interactions and regulation (reference wiring, genes placed by orthology):
  D-Glucose 6-phosphate is linked to uhpC (relation type not given).
  Acetoacetate is linked to atoS (relation type not given).
  atoS activates atoC by phosphorylation.

Genes:
  htrA (FSW4_8381): serine protease [K04771; EC 3.4.21.107]
  fliA (FSW4_0621): RNA polymerase sigma factor [K02405]
  dnaA (FSW4_2521): Chromosomal replication initiation protein [K02313]
  dnaA2 (FSW4_2771): Chromosomal replication initiation protein [K02313]
  uhpC (FSW4_5541): putative sugar phosphate permease [K07783]
  atoS (FSW4_4761): two component regulator, histidine kinase [K07710; EC 2.7.13.3]
  atoC (FSW4_4771): two component system response regulator [K07714]
  rpoN (FSW4_6201): RNA polymerase sigma-54 factor [K03092]
  cydA (FSW4_0131): cytochrome d ubiquinol oxidase subunit I [K00425; EC 7.1.1.7]
  cydB (FSW4_0141): cytochrome d ubiquinol oxidase subunit II [K00426; EC 7.1.1.7]
